One subsystem of Lactobacillus brevis strain 47f (Tjmoutinho/Lactobacillus), a genome-scale metabolic model of Levilactobacillus brevis: 3 reactions and 4 genes.
The model file names no subsystems; reactions are grouped by the subsystem or pathway that their identifiers have in BiGG, VMH, KEGG or MetaCyc, so a group may be only a fragment of its pathway.

1. 4-hydroxy-5-phenyltetrahydro-1,3-oxazin-2-one:NAD+ oxidoreductase, EC 1.1.1.1
   NAD + 4-Hydroxy-5-phenyltetrahydro-1,3-oxazin-2-one <-> NADH + H+ + 5-Phenyl-1,3-oxazinane-2,4-dione  (cytosol)
   Genes: 1580__SBML_DOT:SBML_DOT__peg_._1497 or 1580__SBML_DOT:SBML_DOT__peg_._326 or 1580__SBML_DOT:SBML_DOT__peg_._468 or 1580__SBML_DOT:SBML_DOT__peg_._605

2. alcophosphamide:NAD+ oxidoreductase, EC 1.1.1.1
   NADH + H+ + Aldophosphamide <-> NAD + Alcophosphamide  (cytosol)
   Genes: 1580__SBML_DOT:SBML_DOT__peg_._1497 or 1580__SBML_DOT:SBML_DOT__peg_._326 or 1580__SBML_DOT:SBML_DOT__peg_._468 or 1580__SBML_DOT:SBML_DOT__peg_._605

3. 2-phenyl-1,3-propanediol monocarbamate:NAD+ oxidoreductase, EC 1.1.1.1
   NAD + 2-Phenyl-1,3-propanediol monocarbamate <-> NADH + H+ + 3-Carbamoyl-2-phenylpropionaldehyde  (cytosol)
   Genes: 1580__SBML_DOT:SBML_DOT__peg_._1497 or 1580__SBML_DOT:SBML_DOT__peg_._326 or 1580__SBML_DOT:SBML_DOT__peg_._468 or 1580__SBML_DOT:SBML_DOT__peg_._605

Genes: 1580__SBML_DOT:SBML_DOT__peg_._1497, 1580__SBML_DOT:SBML_DOT__peg_._326, 1580__SBML_DOT:SBML_DOT__peg_._468, 1580__SBML_DOT:SBML_DOT__peg_._605

Subsystem: Drug metabolism - cytochrome P450